Bile acid metabolism in Escherichia coli 97 0259
Subsystem of AGORA2 Escherichia coli 97 0259, a genome-scale metabolic model of Escherichia coli 97 0259, version 2.01. It holds 6 reactions and 3 genes.

- Cholate + NAD+ <=> 3alpha,12alpha-Dihydroxy-7-oxo-5beta-cholanate + H+ + NADH in the cytosol. 7-alpha-hydroxysteroid dehydrogenase, no gene assigned.
- Cholate [periplasm] + NAD+ [cytosol] <=> 3alpha,12alpha-Dihydroxy-7-oxo-5beta-cholanate [periplasm] + H+ [cytosol] + NADH [cytosol]. 7-alpha hydroxysteroid dehydrogenase, NAD+ dependent, cholate specific, periplasmatic, no gene assigned.
- chenodeoxycholate [periplasm] + NAD+ [cytosol] <=> 7-Dehydrochenodeoxycholate [periplasm] + H+ [cytosol] + NADH [cytosol]. 7-alpha hydroxysteroid dehydrogenase, NAD+ dependent, chenodeoxycholate specific, periplasmatic, no gene assigned.
- Glycodeoxycholic Acid + H2O => deoxycholic acid + Glycine + H+ in the periplasm. Glycodeoxycholate hydrolysis by bile salt hydrolase (EC 3.5.1.24), periplasmatic, no gene assigned.
- 3alpha,7alpha,12alpha,24-Tetrahydroxy-5beta-cholestanoyl-CoA + NAD+ <=> 3alpha,7alpha,12alpha-trihydroxy-24-oxo-5beta-cholestan-26-oyl-CoA(4-) + H+ + NADH in the cytosol. rxn03289, encoded by EC990741_RS16515 or EC990741_RS15410 or EC990741_RS04470.
- H2O + Taurodeoxycholic acid => deoxycholic acid + Taurine in the periplasm. Taurodeoxycholate hydrolysis by bile salt hydrolase (EC 3.5.1.24), periplasmatic, no gene assigned.

Genes: EC990741_RS16515, EC990741_RS15410, EC990741_RS04470